1401064.3 (emmamglass/ProbioticsAndWomensHealth): Transport
Organism: Corynebacterium tuscaniense DNF00037
40 reactions.
The model file names no subsystems; reactions are grouped by the subsystem or pathway that their identifiers have in BiGG, VMH, KEGG or MetaCyc, so a group may be only a fragment of its pathway.

- 2 H+ [extracellular] + 2 L-Histidine [extracellular] <=> 2 H+ [cytosol] + 2 L-Histidine [cytosol]. Cotransport of L-histidine and H+, no gene assigned.
- Sulfate [extracellular] + 2 Na+ [extracellular] <=> 2 Na+ [cytosol] + Sulfate [cytosol]. sulfate transport via sodium symport, no gene assigned.
- Riboflavin [extracellular] <=> Riboflavin [cytosol]. Riboflavin permease, no gene assigned.
- L-Valine [extracellular] + H2O [extracellular] + ATP [cytosol] => ADP [cytosol] + Phosphate [cytosol] + H+ [cytosol] + L-Valine [cytosol]. Nonpolar-Amino-Acid-Transporting Atpase (EC 3.6.3.22), no gene assigned.
- 3 Phosphate [extracellular] + 3 ADP [cytosol] + 14 H+ [extracellular] <=> 3 H2O [cytosol] + 3 ATP [cytosol] + 11 H+ [cytosol]. Light_rxn_2, no gene assigned.
- Deoxyguanosine [extracellular] <=> Deoxyguanosine [cytosol]. deoxyguanosine transport via diffusion (extracellular to periplasm), no gene assigned.
- Nitrite [extracellular] + H+ [extracellular] <=> H+ [cytosol] + Nitrite [cytosol]. Nitrite Transport In Via Proton Symport, Reversible, no gene assigned.
- Folate [extracellular] <=> Folate [cytosol]. Folate Transport (Plasma Membrane), no gene assigned.
- L-Tryptophan [extracellular] <=> L-Tryptophan [cytosol]. tryptophan uptake, no gene assigned.
- 2 L-Methionine [extracellular] + 2 H+ [extracellular] <=> 2 L-Methionine [cytosol] + 2 H+ [cytosol]. Cotransport of L-methionine and H+, no gene assigned.
- Mg [extracellular] + H2O [extracellular] + ATP [cytosol] => ADP [cytosol] + Phosphate [cytosol] + H+ [cytosol] + Mg [cytosol]. Mg2+-Importing Atpase (EC 3.6.3.2, 7.2.2.m), no gene assigned.
- Nicotinamide [extracellular] <=> Nicotinamide [cytosol]. Nicotinamide Transport, no gene assigned.
- Thyminose [extracellular] <=> Thyminose [cytosol]. Trans-Rxnavi-26433.Ce.Brachyexp.2-Deoxyribose_2-Deoxyribose, no gene assigned.
- 2 Cl- [extracellular] + H+ [extracellular] <=> H+ [cytosol] + 2 Cl- [cytosol]. Chloride/Proton Antiport, no gene assigned.
- Thyminose [extracellular] + H2O [extracellular] + ATP [cytosol] => ADP [cytosol] + Phosphate [cytosol] + H+ [cytosol] + Thyminose [cytosol]. Monosaccharide-Transporting Atpase (EC 3.6.3.17), no gene assigned.
- H2O [cytosol] + ATP [cytosol] + Pyridoxol [extracellular] => ADP [cytosol] + Phosphate [cytosol] + H+ [cytosol] + Pyridoxol [cytosol]. Pyridoxine active transporter, no gene assigned.
- 2 NADPH [cytosol] + O2 [cytosol] + 14 H+ [cytosol] => 2 H2O [extracellular] + 2 NADP [cytosol] + 12 H+ [extracellular]. Light_rxn_1, no gene assigned.
- Deoxycytidine [extracellular] <=> Deoxycytidine [cytosol]. deoxycytidine transport via diffusion (extracellular to periplasm), no gene assigned.
- Co2+ [extracellular] + H2O [extracellular] + ATP [cytosol] <=> ADP [cytosol] + Phosphate [cytosol] + H+ [cytosol] + Co2+ [cytosol]. Rxnbwi-115367.Ce, no gene assigned.
- Cytidine [extracellular] <=> Cytidine [cytosol]. cytidine transport via diffusion (extracellular to periplasm), no gene assigned.
- BIOT [extracellular] <=> BIOT [cytosol]. TRANS-RXN0-240.cp, no gene assigned.
- H2O [extracellular] + ATP [cytosol] + L-Tyrosine [extracellular] => ADP [cytosol] + Phosphate [cytosol] + H+ [cytosol] + L-Tyrosine [cytosol]. ATP phosphohydrolase (polar-amino-acid-importing) (EC 3.6.3.21), no gene assigned.
- Mn2+ [extracellular] + H2O [extracellular] + ATP [cytosol] <=> Mn2+ [cytosol] + ADP [cytosol] + Phosphate [cytosol] + H+ [cytosol]. Abc-Type Manganese Permease Complex (EC 3.6.3.35, 3.A.1.15.-, 7.2.2.c), no gene assigned.
- 2 H+ [extracellular] + 2 L-Leucine [extracellular] <=> 2 H+ [cytosol] + 2 L-Leucine [cytosol]. Cotransport of L-leucine and H+, no gene assigned.
- L-Proline [extracellular] <=> L-Proline [cytosol]. L-proline transport via diffusion (extracellular to periplasm), no gene assigned.
- Menaquinol 8 [extracellular] + Trithionate [extracellular] <=> Menaquinone 8 [cytosol] + Sulfite [cytosol] + H2S2O3 [cytosol]. Trithionate Reductase, no gene assigned.
- 2 L-Phenylalanine [extracellular] + 2 H+ [extracellular] <=> 2 L-Phenylalanine [cytosol] + 2 H+ [cytosol]. Cotransport of L-phenylalanine and H+, no gene assigned.
- H2O [extracellular] + ATP [cytosol] + Ca2+ [extracellular] <=> Ca2+ [cytosol] + ADP [cytosol] + Phosphate [cytosol] + H+ [cytosol]. calcium efflux  via ABC system (EC 3.6.3.-, 3.6.3.8, 7.2.2.h), no gene assigned.
- Thiamin [extracellular] <=> Thiamin [cytosol]. Thiamine transport via diffusion (extracellular to periplasm), no gene assigned.
- H+ [extracellular] + Nitrite [extracellular] + 3 Menaquinol 8 [extracellular] => 2 H2O [cytosol] + NH3 [cytosol] + 3 Menaquinone 8 [cytosol]. nitrite Reductase (Menaquinole-8, periplasm), no gene assigned.
- 2 Glycine [extracellular] + 2 H+ [extracellular] <=> 2 Glycine [cytosol] + 2 H+ [cytosol]. Cotransport of L-glycine and H+, no gene assigned.
- 2 L-Alanine [extracellular] + 2 H+ [extracellular] <=> 2 L-Alanine [cytosol] + 2 H+ [cytosol]. Cotransport of L-alanine and H+, no gene assigned.
- L-Glutamate [extracellular] + L-Aspartate [extracellular] <=> L-Glutamate [cytosol] + L-Aspartate [cytosol]. aspartate-glutamate peroxisomal shuttle, no gene assigned.
- L-Arginine [extracellular] + L-Glutamine [extracellular] <=> L-Arginine [cytosol] + L-Glutamine [cytosol]. sodium independent glutamine/arginine exchange, no gene assigned.
- H+ [extracellular] + L-Threonine [extracellular] <=> H+ [cytosol] + L-Threonine [cytosol]. Trans-Rxnbwi-115637.Ce.Maizeexp.Thr_Thr, no gene assigned.
- 2 H+ [extracellular] + 2 L-Cysteine [extracellular] <=> 2 H+ [cytosol] + 2 L-Cysteine [cytosol]. Cotransport of L-cysteine and H+, no gene assigned.
- L-Asparagine [extracellular] + Na+ [extracellular] <=> L-Asparagine [cytosol] + Na+ [cytosol]. Asparagine/Na+ symporter, no gene assigned.
- L-Isoleucine [extracellular] + Na+ [extracellular] <=> L-Isoleucine [cytosol] + Na+ [cytosol]. L-Isoleucine Transport In Via Sodium Symport, no gene assigned.
- 2 L-Serine [extracellular] + 2 H+ [extracellular] <=> 2 L-Serine [cytosol] + 2 H+ [cytosol]. Cotransport of L-serine and H+, no gene assigned.
- L-Lysine [extracellular] <=> L-Lysine [cytosol]. L-lysine transport via diffusion (extracellular to periplasm), no gene assigned.